8-amino-7-oxononanoate biosynthesis IV in an organism or community that the file does not name
Subsystem of C_symbiosum (DriesClose/Validation-PaRMMoSaHN), a genome-scale metabolic model of an organism or community that the file does not name. It holds 39 reactions and 7 genes.

- H+ + NADH + (2E)-Dodecenoyl-[acp] -> NAD + Dodecanoyl-ACP in the cytosol. Dodecanoyl-[acyl-carrier protein]:malonyl-CoA C-acyltransferase(decarboxylating, oxoacyl- and enoyl-reducing) (EC 1.3.1.9), encoded by NOEMGP_04060 or NOEMGP_09950 or NOEMGP_10575 or NOEMGP_11080 or NOEMGP_14425 or NOEMGP_14435.
- (R)-3-Hydroxybutanoyl-[acyl-carrier protein] -> H2O + But-2-enoyl-[acyl-carrier protein] in the cytosol. (3R)-3-Hydroxybutanoyl-[acyl-carrier-protein] hydro-lyase (EC 4.2.1.59, 4.2.1.58, 4.2.1.60, 4.2.1.61), encoded by NOEMGP_14450.
- H+ + NADH + But-2-enoyl-[acyl-carrier protein] -> NAD + Butyryl-ACP in the cytosol. Butyryl-[acyl-carrier protein]:malonyl-CoA C-acyltransferase(decarboxylating, oxoacyl- and enoyl-reducing) (EC 1.3.1.9), encoded by NOEMGP_04060 or NOEMGP_09950 or NOEMGP_10575 or NOEMGP_11080 or NOEMGP_14425 or NOEMGP_14435.
- (R)-3-Hydroxyacyl-[acyl-carrier protein] <-> H2O + But-2-enoyl-[acyl-carrier protein] in the cytosol. 3-hydroxyacyl-[acyl-carrier-protein] dehydratase (n-C4:0) (EC 4.2.1.59, 4.2.1.58, 4.2.1.60, 4.2.1.61), encoded by NOEMGP_14450.
- D-3-Hydroxyhexanoyl-[acp] <-> H2O + (2E)-Hexenoyl-[acp] in the cytosol. (3R)-3-Hydroxybutanoyl-[acyl-carrier-protein] hydro-lyase (EC 2.3.1.85, 2.3.1.86), encoded by NOEMGP_04060 or NOEMGP_09950 or NOEMGP_10575 or NOEMGP_11080 or NOEMGP_14435 or NOEMGP_14450.
- H+ + NADH + (2E)-Hexenoyl-[acp] -> NAD + Hexanoyl-ACP in the cytosol. Hexanoyl-[acyl-carrier protein]:malonyl-CoA C-acyltransferase(decarboxylating, oxoacyl- and enoyl-reducing) (EC 1.3.1.9), encoded by NOEMGP_04060 or NOEMGP_09950 or NOEMGP_10575 or NOEMGP_11080 or NOEMGP_14425 or NOEMGP_14435.
- R-3-hydroxypalmitoyl-acyl-carrierprotein- <-> H2O + (2E)-Hexadecenoyl-[acp] in the cytosol. (3R)-3-Hydroxypalmitoyl-[acyl-carrier-protein] hydro-lyase (EC 2.3.1.85, 2.3.1.86), encoded by NOEMGP_04060 or NOEMGP_09950 or NOEMGP_10575 or NOEMGP_11080 or NOEMGP_14435 or NOEMGP_14450.
- H+ + NADH + (2E)-Hexadecenoyl-[acp] -> NAD + hexadecanoyl-acp in the cytosol. Hexadecanoyl-[acyl-carrier protein]:malonyl-CoA C-acyltransferase(decarboxylating, oxoacyl- and enoyl-reducing) (EC 1.3.1.9), encoded by NOEMGP_04060 or NOEMGP_09950 or NOEMGP_10575 or NOEMGP_11080 or NOEMGP_14425 or NOEMGP_14435.
- H+ + NADH + (2E)-Hexadecenoyl-[acp] -> NAD + Palmitoyl-ACP in the cytosol. trans hexadecenoyl-[acp] reductase (EC 1.3.1.9), encoded by NOEMGP_14425.
- (R)-3-Hydroxyoctanoyl-[acyl-carrier protein] -> H2O + (2E)-Octenoyl-[acp] in the cytosol. (3R)-3-Hydroxybutanoyl-[acyl-carrier-protein] hydro-lyase (EC 2.3.1.85, 2.3.1.86), encoded by NOEMGP_04060 or NOEMGP_09950 or NOEMGP_10575 or NOEMGP_11080 or NOEMGP_14435 or NOEMGP_14450.
- H+ + NADH + (2E)-Octenoyl-[acp] -> NAD + Octanoyl-ACP in the cytosol. Octanoyl-[acyl-carrier protein]:malonyl-CoA C-acyltransferase(decarboxylating, oxoacyl- and enoyl-reducing) (EC 1.3.1.9), encoded by NOEMGP_04060 or NOEMGP_09950 or NOEMGP_10575 or NOEMGP_11080 or NOEMGP_14425 or NOEMGP_14435.
- HMA <-> H2O + (2E)-Tetradecenoyl-[acp] in the cytosol. (3R)-3-Hydroxypalmitoyl-[acyl-carrier-protein] hydro-lyase (EC 2.3.1.85, 2.3.1.86), encoded by NOEMGP_04060 or NOEMGP_09950 or NOEMGP_10575 or NOEMGP_11080 or NOEMGP_14435 or NOEMGP_14450.
- H+ + NADH + (2E)-Tetradecenoyl-[acp] -> NAD + Myristoyl-ACP in the cytosol. Tetradecanoyl-[acyl-carrier protein]:malonyl-CoA C-acyltransferase(decarboxylating, oxoacyl- and enoyl-reducing) (EC 1.3.1.9), encoded by NOEMGP_04060 or NOEMGP_09950 or NOEMGP_10575 or NOEMGP_11080 or NOEMGP_14425 or NOEMGP_14435.
- NADP + R-3-hydroxypalmitoyl-acyl-carrierprotein- <-> H+ + NADPH + 3-oxohexadecanoyl-acp in the cytosol. (3R)-3-Hydroxypalmitoyl-[acyl-carrier-protein]:NADP+ oxidoreductase (EC 2.3.1.85, 2.3.1.86), encoded by NOEMGP_04060 or NOEMGP_09950 or NOEMGP_10575 or NOEMGP_11080 or NOEMGP_14435.
- NADP + D-3-Hydroxyhexanoyl-[acp] <-> H+ + NADPH + 3-Oxohexanoyl-[acp] in the cytosol. (3R)-3-Hydroxyhexanoyl-[acyl-carrier-protein]:NADP+ oxidoreductase (EC 2.3.1.85, 2.3.1.86), encoded by NOEMGP_04060 or NOEMGP_09950 or NOEMGP_10575 or NOEMGP_11080 or NOEMGP_14435.
- H+ + NADPH + 3-oxodecanoyl-acp -> NADP + (R)-3-Hydroxydecanoyl-[acyl-carrier protein] in the cytosol. (3R)-3-Hydroxydecanoyl-[acyl-carrier-protein]:NADP+ oxidoreductase (EC 2.3.1.85, 2.3.1.86), encoded by NOEMGP_04060 or NOEMGP_09950 or NOEMGP_10575 or NOEMGP_11080 or NOEMGP_14435.
- (R)-3-Hydroxydecanoyl-[acyl-carrier protein] <-> H2O + (2E)-Decenoyl-[acp] in the cytosol. (3R)-3-Hydroxybutanoyl-[acyl-carrier-protein] hydro-lyase (EC 2.3.1.85, 2.3.1.86), encoded by NOEMGP_04060 or NOEMGP_09950 or NOEMGP_10575 or NOEMGP_11080 or NOEMGP_14435 or NOEMGP_14450.
- H+ + NADH + (2E)-Decenoyl-[acp] -> NAD + Decanoyl-ACP in the cytosol. Decanoyl-[acyl-carrier protein]:malonyl-CoA C-acyltransferase(decarboxylating, oxoacyl- and enoyl-reducing) (EC 1.3.1.9), encoded by NOEMGP_04060 or NOEMGP_09950 or NOEMGP_10575 or NOEMGP_11080 or NOEMGP_14425 or NOEMGP_14435.
- NADP + (R)-3-Hydroxybutanoyl-[acyl-carrier protein] <-> H+ + NADPH + Acetoacetyl-ACP in the cytosol. (3R)-3-Hydroxybutanoyl-[acyl-carrier protein]:NADP+ oxidoreductase (EC 2.3.1.85, 2.3.1.86), encoded by NOEMGP_04060 or NOEMGP_09950 or NOEMGP_10575 or NOEMGP_11080 or NOEMGP_14435.
- NADP + D-3-Hydroxydodecanoyl-[acp] <-> H+ + NADPH + 3-oxododecanoyl-acp in the cytosol. (3R)-3-Hydroxydodecanoyl-[acyl-carrier-protein]:NADP+ oxidoreductase (EC 2.3.1.85, 2.3.1.86), encoded by NOEMGP_04060 or NOEMGP_09950 or NOEMGP_10575 or NOEMGP_11080 or NOEMGP_14435.
- NADP + (R)-3-Hydroxyoctanoyl-[acyl-carrier protein] <-> H+ + NADPH + 3-oxooctanoyl-acp in the cytosol. (3R)-3-Hydroxyoctanoyl-[acyl-carrier-protein]:NADP+ oxidoreductase (EC 2.3.1.85, 2.3.1.86), encoded by NOEMGP_04060 or NOEMGP_09950 or NOEMGP_10575 or NOEMGP_11080 or NOEMGP_14435.
- NADP + HMA <-> H+ + NADPH + 3-oxotetradecanoyl-acp in the cytosol. (3R)-3-Hydroxytetradecanoyl-[acyl-carrier-protein]:NADP+ oxidoreductase (EC 2.3.1.85, 2.3.1.86), encoded by NOEMGP_04060 or NOEMGP_09950 or NOEMGP_10575 or NOEMGP_11080 or NOEMGP_14435.
- H+ + NADH + trans-2,3-Dehydroacyl-[acyl-carrier protein] -> NAD + Acyl-[acyl-carrier protein] in the cytosol. acyl-[acyl-carrier-protein]:NAD+ oxidoreductase (EC 1.3.1.9), encoded by NOEMGP_14425.
- R-3-hydroxypalmitoyl-acyl-carrierprotein- <-> H2O + 2-Hexadecenoyl-[acyl-carrier protein] in the cytosol. (3R)-3-Hydroxypalmitoyl-[acyl-carrier protein] hydro-lyase (EC 4.2.1.59, 4.2.1.58, 4.2.1.60, 4.2.1.61), encoded by NOEMGP_14450.
- H+ + NADH + (2E)-Octadecenoyl-[acp] -> NAD + Stearoyl-[acyl-carrier protein] in the cytosol. rxn07579 (EC 1.3.1.9), encoded by NOEMGP_14425.
- H+ + NADPH + 3-oxo-cis-dodec-5-enoyl-[acyl-carrier protein] <-> NADP + (R)-3-hydroxy-cis-dodec-5-enoyl-[acyl-carrier protein] in the cytosol. 3-oxoacyl-[acyl-carrier-protein] reductase (n-C12:1) (EC 1.1.1.100), encoded by NOEMGP_04060.
- (R)-3-hydroxy-cis-dodec-5-enoyl-[acyl-carrier protein] -> H2O + trans-3-cis-5-dodecenoyl-[acyl-carrier protein] in the cytosol. 3-hydroxyacyl-[acyl-carrier-protein] dehydratase (n-C12:1) (EC 4.2.1.59, 4.2.1.58, 4.2.1.60, 4.2.1.61), encoded by NOEMGP_14450.
- H+ + NADH + trans-3-cis-5-dodecenoyl-[acyl-carrier protein] <-> NAD + cis-dodec-5-enoyl-[acyl-carrier protein] in the cytosol. enoyl-[acyl-carrier-protein] reductase (NADH) (n-C12:1) (EC 1.3.1.9), encoded by NOEMGP_14425.
- H+ + NADPH + 3-oxo-cis-myristol-7-eoyl-[acyl-carrier protein] <-> NADP + (R)-3-hydroxy-cis-myristol-7-eoyl-[acyl-carrier protein] in the cytosol. 3-oxoacyl-[acyl-carrier-protein] reductase (n-C14:1) (EC 1.1.1.100), encoded by NOEMGP_04060.
- (R)-3-hydroxy-cis-myristol-7-eoyl-[acyl-carrier protein] -> H2O + trans-3-cis-7-myristoleoyl-[acyl-carrier protein] in the cytosol. 3-hydroxyacyl-[acyl-carrier-protein] dehydratase (n-C14:1) (EC 4.2.1.59, 4.2.1.58, 4.2.1.60, 4.2.1.61), encoded by NOEMGP_14450.
- H+ + NADH + trans-3-cis-7-myristoleoyl-[acyl-carrier protein] <-> NAD + Tetradecenoyl-ACP in the cytosol. enoyl-[acyl-carrier-protein] reductase (NADH) (n-C14:1) (EC 1.3.1.9), encoded by NOEMGP_14425.
- H+ + NADPH + 3-oxo-cis-palm-9-eoyl-[acyl-carrier protein] <-> NADP + (R)-3-hydroxy-cis-palm-9-eoyl-[acyl-carrier protein] in the cytosol. 3-oxoacyl-[acyl-carrier-protein] reductase (n-C16:1) (EC 1.1.1.100), encoded by NOEMGP_04060.
- (R)-3-hydroxy-cis-palm-9-eoyl-[acyl-carrier protein] -> H2O + trans-3-cis-9-palmitoleoyl-[acyl-carrier protein] in the cytosol. 3-hydroxyacyl-[acyl-carrier-protein] dehydratase (n-C16:1) (EC 4.2.1.59, 4.2.1.58, 4.2.1.60, 4.2.1.61), encoded by NOEMGP_14450.
- H+ + NADH + trans-3-cis-9-palmitoleoyl-[acyl-carrier protein] <-> NAD + Hexadecenoyl-ACP in the cytosol. enoyl-[acyl-carrier-protein] reductase (NADH) (n-C16:1) (EC 1.3.1.9), encoded by NOEMGP_14425.
- H+ + NADPH + 3-Oxooctadecanoyl-[acyl-carrier protein] <-> NADP + R-3-Hydroxyoctadecanoyl-acyl-carrierprotein- in the cytosol. 3-oxoacyl-[acyl-carrier-protein] reductase (n-C18:0) (EC 1.1.1.100), encoded by NOEMGP_04060.
- R-3-Hydroxyoctadecanoyl-acyl-carrierprotein- -> H2O + trans-octadec-2-enoyl-[acyl-carrier protein] in the cytosol. 3-hydroxyacyl-[acyl-carrier-protein] dehydratase (n-C18:0) (EC 4.2.1.59, 4.2.1.58, 4.2.1.60, 4.2.1.61), encoded by NOEMGP_14450.
- H+ + NADPH + 3-oxo-cis-vacc-11-enoyl-[acyl-carrier protein] <-> NADP + (R)-3-hydroxy-cis-vacc-11-enoyl-[acyl-carrier protein] in the cytosol. 3-oxoacyl-[acyl-carrier-protein] reductase (n-C18:1) (EC 1.1.1.100), encoded by NOEMGP_04060.
- (R)-3-hydroxy-cis-vacc-11-enoyl-[acyl-carrier protein] -> H2O + trans-3-cis-11-vacceoyl-[acyl-carrier protein] in the cytosol. 3-hydroxyacyl-[acyl-carrier-protein] dehydratase (n-C18:1) (EC 4.2.1.59, 4.2.1.58, 4.2.1.60, 4.2.1.61), encoded by NOEMGP_14450.
- H+ + NADH + trans-3-cis-11-vacceoyl-[acyl-carrier protein] <-> NAD + Octadecenoyl-ACP in the cytosol. enoyl-[acyl-carrier-protein] reductase (NADH) (n-C18:1) (EC 1.3.1.9), encoded by NOEMGP_14425.